AGORA2 Lactobacillus brevis ATCC 367: Peptide metabolism
Organism: Lactobacillus brevis ATCC 367
18 reactions and 3 genes.
Reactions are grouped by the subsystem they have in other AGORA2 strains.

- L-alanyl-L-aspartate + H2O ⇌ L-alanine + L-aspartate in the cytoplasm. Hydrolysis of L-alanyl-L-aspartate (EC 3.4.11.23), encoded by 387344.13.peg.1814 or 387344.13.peg.1901 or 387344.13.peg.955.
- L-alanyl-L-glutamine + H2O ⇌ L-alanine + L-glutamine in the cytoplasm. Hydrolysis of L-alanyl-L-glutamine (EC 3.4.11.23), encoded by 387344.13.peg.1814 or 387344.13.peg.1901 or 387344.13.peg.955.
- L-alanyl-L-glutamate + H2O ⇌ L-alanine + L-glutamate in the cytoplasm. Hydrolysis of L-alanyl-L-glutamate (EC 3.4.11.23), encoded by 387344.13.peg.1814 or 387344.13.peg.1901 or 387344.13.peg.955.
- L-alanylglycine + H2O ⇌ L-alanine + Glycine in the cytoplasm. Hydrolysis of L-alanylglycine (EC 3.4.11.23), encoded by 387344.13.peg.1814 or 387344.13.peg.1901 or 387344.13.peg.955.
- L-alanyl-L-histidine + H2O ⇌ L-alanine + L-histidine in the cytoplasm. Hydrolysis of L-alanyl-L-histidine (EC 3.4.11.23), encoded by 387344.13.peg.1814 or 387344.13.peg.1901 or 387344.13.peg.955.
- L-alanyl-L-leucine + H2O ⇌ L-alanine + L-leucine in the cytoplasm. Hydrolysis of L-alanyl-L-leucine (EC 3.4.11.23), encoded by 387344.13.peg.1814 or 387344.13.peg.1901 or 387344.13.peg.955.
- L-alanyl-L-threonine + H2O ⇌ L-alanine + L-threonine in the cytoplasm. Hydrolysis of L-alanyl-L-threonine (EC 3.4.11.23), encoded by 387344.13.peg.1814 or 387344.13.peg.1901 or 387344.13.peg.955.
- H2O + L-methionyl-L-alanine ⇌ L-alanine + L-methionine in the cytoplasm. Hydrolysis of L-methionyl-L-alanine (EC 3.4.11.23), encoded by 387344.13.peg.1814 or 387344.13.peg.1901 or 387344.13.peg.955.
- Glycyl-L-methionine + H2O ⇌ Glycine + L-methionine in the cytoplasm. Hydrolysis of Glycyl-L-methionine (EC 3.4.11.23), encoded by 387344.13.peg.1814 or 387344.13.peg.1901 or 387344.13.peg.955.
- Glycyl-L-asparagine + H2O ⇌ L-asparagine + Glycine in the cytoplasm. Hydrolysis of Glycyl-L-asparagine (EC 3.4.11.23), encoded by 387344.13.peg.1814 or 387344.13.peg.1901 or 387344.13.peg.955.
- Glycyl-L-aspartate + H2O ⇌ L-aspartate + Glycine in the cytoplasm. Hydrolysis of Glycyl-L-aspartate (EC 3.4.11.23), encoded by 387344.13.peg.1814 or 387344.13.peg.1901 or 387344.13.peg.955.
- Glycyl-L-glutamine + H2O ⇌ L-glutamine + Glycine in the cytoplasm. Hydrolysis of Glycyl-L-glutamine (EC 3.4.11.23), encoded by 387344.13.peg.1814 or 387344.13.peg.1901 or 387344.13.peg.955.
- Glycyl-L-glutamate + H2O ⇌ L-glutamate + Glycine in the cytoplasm. Hydrolysis of Glycyl-L-glutamate (EC 3.4.11.23), encoded by 387344.13.peg.1814 or 387344.13.peg.1901 or 387344.13.peg.955.
- Glycylleucine + H2O ⇌ Glycine + L-leucine in the cytoplasm. Hydrolysis of Glycylleucine (EC 3.4.11.2), encoded by 387344.13.peg.1814 or 387344.13.peg.1901 or 387344.13.peg.955.
- Glycylphenylalanine + H2O ⇌ Glycine + L-phenylalanine in the cytoplasm. Hydrolysis of Glycylphenylalanine (EC 3.4.11.2), encoded by 387344.13.peg.1814 or 387344.13.peg.1901 or 387344.13.peg.955.
- Glycylproline + H2O ⇌ Glycine + L-proline in the cytoplasm. Hydrolysis of Prolylglycine (EC 3.4.13.18), encoded by 387344.13.peg.1814 or 387344.13.peg.1901 or 387344.13.peg.955.
- Glycyl-L-tyrosine + H2O ⇌ Glycine + L-tyrosine in the cytoplasm. Hydrolysis of Glycyl-L-tyrosine (EC 3.4.11.23), encoded by 387344.13.peg.1814 or 387344.13.peg.1901 or 387344.13.peg.955.
- Gly-Cys + H2O → L-cysteine + Glycine in the cytoplasm. Gly-Cys aminopeptidase, encoded by 387344.13.peg.1814 or 387344.13.peg.1901 or 387344.13.peg.955.